glyoxylate assimilation in Phytophthora infestans
Subsystem of phaeogem Phytophthora infestans, a genome-scale metabolic model of Phytophthora infestans. It holds 3 reactions and 39 genes.

1. Carbonic acid hydro-lyase (RXN0-5224)
   hydrogencarbonate + H+ <=> CO2 + H2O  (cytosol)
   Genes: (PITG_19282T0) or (PITG_08497T0) or (PITG_01945T0) or (PITG_17845T0 and PITG_17837T0 and PITG_01908T0 and PITG_21981T0 and PITG_17848T0 and PITG_17844T0 and PITG_17808T0 and PITG_14412T0 and PITG_17846T0 and PITG_17842T0 and PITG_18284T0 and PITG_21980T0) or (PITG_00674T0 and PITG_00682T0 and PITG_00673T0) or (PITG_17845T0 and PITG_08497T0 and PITG_17837T0 and PITG_01908T0 and PITG_21981T0 and PITG_17848T0 and PITG_17844T0 and PITG_17808T0 and PITG_14412T0 and PITG_17846T0 and PITG_17842T0 and PITG_18284T0 and PITG_21980T0)

2. biotin carboxylase (BIOTIN-CARBOXYL-RXN)
   hydrogencarbonate + a [biotin carboxyl-carrier-protein dimer]-N6-biotinyl-L-lysine + ATP => phosphate + a [carboxyl-carrier protein dimer]-N6-carboxybiotinyl-L-lysine + ADP + H+  (cytosol)
   Genes: (PITG_18706T0) or (PITG_04658T0 and PITG_20125T0) or (PITG_07793T0) or (PITG_22865T0) or (PITG_06448T0) or (PITG_18891T0) or (PITG_04555T0 and PITG_04554T0 and PITG_14071T0 and PITG_18706T0)

3. RXN0-5055
   acetyl-CoA + a [carboxyl-carrier protein dimer]-N6-carboxybiotinyl-L-lysine => malonyl-CoA + a [biotin carboxyl-carrier-protein dimer]-N6-biotinyl-L-lysine  (cytosol)
   Genes: (PITG_07793T0) or (PITG_07975T0) or (PITG_00597T0 and PITG_20593T0) or (PITG_18706T0) or (PITG_02115T0) or (PITG_20598T0 and PITG_22453T0) or (PITG_18891T0) or (PITG_19671T0) or (PITG_10461T0) or (PITG_04555T0 and PITG_04554T0 and PITG_14071T0 and PITG_18706T0) or (PITG_11229T0) or (PITG_09260T0) or (PITG_11605T0)